AGORA2 Helicobacter pylori GAM270ASi: Histidine metabolism
Organism: Helicobacter pylori GAM270ASi
3 reactions and 4 genes.
Reactions are grouped by the subsystem they have in other AGORA2 strains.

- H2O + imidazole-4-acetaldehyde + NAD+ => 2 H+ + imidazol-4-ylacetate + NADH in the cytoplasm. Imidazole Acetaldeyde Dehydrogenase (EC 1.2.1.3), encoded by WP_001959597.1.
- H2O + Indole-3-acetamide => indole-3-acetate + Ammonium in the cytoplasm. iad[c] amidohydrolase (EC 3.5.1.4), encoded by HMPREF1423_RS06370.
- 4-Imidazolone-5-propanoate + H2O => N-Formimidoyl-L-glutamate + H+ in the cytoplasm. Imidazolonepropionase (EC 3.5.2.7), encoded by HMPREF1423_RS03695 or WP_001959438.1.